Path2Models BMID000000141397: Vitamin B6 metabolism
Organism: Syntrophothermus lipocalidus (strain DSM 12680 / TGB-C1)
7 reactions and 5 genes.
The model assigns no subsystems; reactions are grouped by the KEGG pathway of their KEGG reaction, so a group may be only a fragment of its pathway. Arrows are two-way because the pipeline did not curate directions.

1. O-Phospho-4-hydroxy-L-threonine phospho-lyase (adding water) (MNXR239_i), EC 4.2.3.1
   H2O + 4-(phosphonooxy)-L-threonine <-> 4-hydroxy-L-threonine + phosphate  (intracellular)
   Genes: Slip_1764
   KEGG R05086

2. Pyridoxine 5-phosphate:oxygen oxidoreductase (MNXR4138_i), EC 1.4.3.5
   dioxygen + pyridoxine 5'-phosphate(2-) <-> pyridoxal 5'-phosphate + hydrogen peroxide  (intracellular)
   KEGG R00278

3. Pyridoxal 5-phosphate synthase (MNXR60414_i), EC 4.3.3.6
   H(+) + pyridoxal 5'-phosphate + 3 H2O + L-glutamate + phosphate <-> D-ribulose 5-phosphate(2-) + L-glutamine zwitterion + D-glyceraldehyde 3-phosphate  (intracellular)
   Genes: Slip_0008 or Slip_0007
   KEGG R07456

4. ATP:pyridoxal 5'-phosphotransferase (MNXR4538_i), EC 2.7.1.35
   H(+) + pyridoxal 5'-phosphate + ADP <-> ATP + pyridoxal  (intracellular)
   KEGG R00174

5. Pyridoxamine-5'-phosphate:oxygen oxidoreductase (deaminating) (MNXR4532_i), EC 1.4.3.5
   H2O + pyridoxamine 5'-phosphate(1-) + dioxygen <-> NH4(+) + pyridoxal 5'-phosphate + hydrogen peroxide  (intracellular)
   Genes: MetaCyc_GHUR_100_MONOMER or MetaCyc_GHUR_2160_MONOMER
   KEGG R00277

6. ATP:pyridoxal 5'-phosphotransferase (MNXR4534_i), EC 2.7.1.35
   H(+) + pyridoxamine 5'-phosphate(1-) + ADP <-> ATP + pyridoxaminium(1+)  (intracellular)
   KEGG R02493

7. ATP:pyridoxine 5'-phosphotransferase (MNXR4539_i), EC 2.7.1.-, 2.7.1.35
   H(+) + pyridoxine 5'-phosphate(2-) + ADP <-> ATP + pyridoxine  (intracellular)
   KEGG R01909